One subsystem of Path2Models BMID000000140498, a genome-scale metabolic model of Thermus thermophilus (strain HB8 / ATCC 27634 / DSM 579): 31 reactions and 50 genes.
The model assigns no subsystems; reactions are grouped by the KEGG pathway of their KEGG reaction, so a group may be only a fragment of its pathway. Arrows are two-way because the pipeline did not curate directions.

- ATP + L-aspartate(1-) <=> 4-phosphonato-L-aspartic acid(2-) + ADP in the intracellular. ATP:L-aspartate 4-phosphotransferase (EC 2.7.2.4), encoded by TTH_RS02785 or MetaCyc_GH8R_559_MONOMER.
- H(+) + 4-phosphonato-L-aspartic acid(2-) + NADPH <=> L-aspartate 4-semialdehyde + NADP(+) + phosphate in the intracellular. L-Aspartate-4-semialdehyde:NADP+ oxidoreductase (phosphorylating) (EC 1.2.1.11), encoded by TTH_RS02845 or MetaCyc_GH8R_570_MONOMER.
- H(+) + NADH(2-) + L-aspartate 4-semialdehyde <=> L-homoserine zwitterion + NAD(+) in the intracellular. L-Homoserine:NAD+ oxidoreductase (EC 1.1.1.3), encoded by TTH_RS02545.
- H(+) + O-phosphonato-L-homoserine(2-) + ADP <=> ATP + L-homoserine zwitterion in the intracellular. ATP:L-homoserine O-phosphotransferase (EC 2.7.1.39), encoded by thrB or MetaCyc_GH8R_1430_MONOMER.
- H(+) + L-aspartate 4-semialdehyde + NADPH <=> L-homoserine zwitterion + NADP(+) in the intracellular. L-homoserine:NADP+ oxidoreductase (EC 1.1.1.3), encoded by TTH_RS02545 or MetaCyc_GH8R_512_MONOMER.
- H(+) + 3-hydroxypyruvate + NADPH <=> D-glycerate + NADP(+) in the intracellular. D-Glycerate:NADP+ 2-oxidoreductase (EC 1.1.1.79, 1.1.1.81, 1.1.1.92), encoded by TTH_RS02610 or TTH_RS04075 or MetaCyc_GH8R_525_MONOMER.
- H(+) + NADH(2-) + 3-hydroxypyruvate <=> D-glycerate + NAD(+) in the intracellular. D-Glycerate:NAD+ 2-oxidoreductase (EC 1.1.1.26, 1.1.1.29, 1.1.1.79, 1.1.1.81), encoded by TTH_RS02610 or TTH_RS04075 or MetaCyc_GH8R_525_MONOMER or MetaCyc_GH8R_817_MONOMER.
- H(+) + 2-phospho-D-glycerate + ADP <=> D-glycerate + ATP in the intracellular. ATP:(R)-glycerate 2-phosphotransferase (EC 2.7.1.165, 2.7.1.31), encoded by MetaCyc_GH8R_518_MONOMER.
- H(+) + NADH(2-) + 3-phospho-hydroxypyruvate <=> 3-phospho-D-glycerate + NAD(+) in the intracellular. 3-Phospho-D-glycerate:NAD+ 2-oxidoreductase (EC 1.1.1.95), encoded by serA or MetaCyc_GH8R_983_MONOMER.
- 3-phospho-D-glycerate <=> 2-phospho-D-glycerate in the intracellular. 2-Phospho-D-glycerate 2,3-phosphomutase (EC 5.4.2.1, 5.4.2.4), encoded by TTH_RS00265 or TTH_RS00610 or TTH_RS01925 or TTH_RS10060 or MetaCyc_GH8R_2035_MONOMER or MetaCyc_GH8R_53_MONOMER or MetaCyc_GH8R_386_MONOMER or MetaCyc_GH8R_122_MONOMER.
- 2 H(+) + NADH(2-) + L-2-amino-3-oxobutanoate <=> L-threonine zwitterion + NAD(+) in the intracellular. L-threonine:NAD+ oxidoreductase (EC 1.1.1.103), encoded by tdh or MetaCyc_GH8R_594_MONOMER.
- H(+) + NADH(2-) + lipoylprotein <=> dihydrolipoylprotein + NAD(+) in the intracellular. dihydrolipoylprotein:NAD+ oxidoreductase (EC 1.8.1.4), encoded by lpdA or lpdA.
- NH4(+) + dihydrolipoylprotein + (6R)-5,10-methylenetetrahydrofolate <=> (6S)-5,6,7,8-tetrahydrofolate + S(8)-aminomethyldihydrolipoylprotein in the intracellular. S-aminomethyldihydrolipoylprotein:(6S)-tetrahydrofolate aminomethyltransferase (ammonia-forming) (EC 2.1.2.10), encoded by gcvT or glyA.
- CO(2) + S(8)-aminomethyldihydrolipoylprotein <=> glycine + lipoylprotein in the intracellular. glycine:lipoylprotein oxidoreductase (decarboxylating and acceptor-aminomethylating) (EC 1.4.4.2), encoded by gcvPA or gcvPB.
- L-serine + glyoxylate <=> glycine + 3-hydroxypyruvate in the intracellular. L-Serine:glyoxylate aminotransferase (EC 2.6.1.45), encoded by TTH_RS00910 or glyA or MetaCyc_GH8R_607_MONOMER.
- glycine + acetaldehyde <=> L-allothreonine zwitterion in the intracellular. L-Allothreonine acetaldehyde-lyase (EC 4.1.2.48, 4.1.2.49, 4.1.2.5), encoded by TTH_RS03910 or MetaCyc_GH8R_784_MONOMER.
- (6R)-5,10-methylenetetrahydrofolate + H2O + glycine <=> L-serine + (6S)-5,6,7,8-tetrahydrofolate in the intracellular. 5,10-Methylenetetrahydrofolate:glycine hydroxymethyltransferase (EC 2.1.2.1), encoded by glyA or gcvT or MetaCyc_GH8R_1561_MONOMER.
- pyruvate + L-serine <=> L-alanine zwitterion + 3-hydroxypyruvate in the intracellular. L-Serine:pyruvate aminotransferase (EC 2.6.1.51), encoded by TTH_RS00910.
- NH4(+) + pyruvate <=> L-serine in the intracellular. L-serine ammonia-lyase (EC 4.2.1.13, 4.3.1.15, 4.3.1.17, 4.3.1.19), encoded by sdaAB or sdaAA or TTH_RS01470 or MetaCyc_GH8R_770_MONOMER or MetaCyc_GH8R_1061_MONOMER.
- H2O + D-glyceraldehyde 3-phosphate + L-tryptophan zwitterion <=> L-serine + (1S,2R)-1-C-(indol-3-yl)glycerol 3-phosphate(2-) in the intracellular. L-serine hydro-lyase [adding 1-C-(indol-3-yl)glycerol 3-phosphate; L-tryptophan and glyceraldehyde-3-phosphate-forming] (EC 4.2.1.20), encoded by trpA or trpB or MetaCyc_GH8R_1126_MONOMER or MetaCyc_GH8R_1127_MONOMER.
- H2O + O-phospho-L-serine <=> L-serine + phosphate in the intracellular. O-phospho-L-serine phosphohydrolase (EC 3.1.3.2, 3.1.3.26, 3.1.3.3, 3.1.3.8), no gene assigned.
- glycine + acetaldehyde <=> L-threonine zwitterion in the intracellular. L-threonine acetaldehyde-lyase (glycine-forming) (EC 4.1.2.48, 4.1.2.5), encoded by TTH_RS03910.
- NH4(+) + 2-oxobutanoate <=> L-threonine zwitterion in the intracellular. L-threonine ammonia-lyase (2-oxobutanoate-forming) (EC 4.3.1.19), encoded by TTH_RS01470 or MetaCyc_GH8R_293_MONOMER or MetaCyc_GH8R_770_MONOMER or MetaCyc_GH8R_1061_MONOMER.
- O-phosphonato-L-homoserine(2-) + H2O <=> L-threonine zwitterion + phosphate in the intracellular. O-phospho-L-homoserine phosphate-lyase (adding water;L-threonine-forming) (EC 4.2.3.1, 4.2.99.2), encoded by thrC or MetaCyc_GH8R_514_MONOMER.
- H(+) + CoA + L-2-amino-3-oxobutanoate <=> acetyl-CoA(4-) + glycine in the intracellular. Acetyl-CoA:glycine C-acetyltransferase (EC 2.3.1.29, 2.3.1.37), encoded by TTH_RS08010 or MetaCyc_GH8R_1621_MONOMER.
- 2-oxoglutarate + glycine <=> glyoxylate + L-glutamate in the intracellular. Glycine:2-oxoglutarate aminotransferase (EC 2.6.1.4, 2.6.1.44), encoded by TTH_RS00910.
- 2-oxoglutarate + O-phospho-L-serine <=> 3-phospho-hydroxypyruvate + L-glutamate in the intracellular. 3-Phosphoserine:2-oxoglutarate aminotransferase (EC 2.6.1.52), no gene assigned.
- H2O + 2 ferricytochrome c + glycine <=> 2 H(+) + NH4(+) + 2 ferrocytochrome c + glyoxylate in the intracellular. Glycine:ferricytochrome-c oxidoreductase (deaminating) (EC 1.4.2.1), encoded by TTH_RS00910.
- H2O + glycine + dioxygen <=> NH4(+) + hydrogen peroxide + glyoxylate in the intracellular. glycine:oxygen oxidoreductase (deaminating) (EC 1.4.3.19, 1.4.3.3), encoded by TTH_RS00910.
- NH4(+) + hydrogen peroxide + methylglyoxal <=> ammonioacetone + H2O + dioxygen in the intracellular. aminoacetone:oxygen oxidoreductase(deaminating) (EC 1.4.3.21, 1.4.3.4), no gene assigned.
- homocysteine zwitterion + betaine <=> N,N-dimethylglycine zwitterion + L-methionine zwitterion in the intracellular. Trimethylaminoacetate:L-homosysteine S-methyltransferase (EC 2.1.1.5), encoded by metH.

Genes: TTH_RS00265, TTH_RS00610, TTH_RS01925, TTH_RS10060, MetaCyc_GH8R_2035_MONOMER, MetaCyc_GH8R_53_MONOMER, MetaCyc_GH8R_386_MONOMER, MetaCyc_GH8R_122_MONOMER, TTH_RS00910, glyA, MetaCyc_GH8R_607_MONOMER, serA, MetaCyc_GH8R_983_MONOMER, TTH_RS03910, MetaCyc_GH8R_784_MONOMER, TTH_RS02785, MetaCyc_GH8R_559_MONOMER, gcvT, MetaCyc_GH8R_1561_MONOMER, TTH_RS01470, MetaCyc_GH8R_293_MONOMER, MetaCyc_GH8R_770_MONOMER, MetaCyc_GH8R_1061_MONOMER, thrC, MetaCyc_GH8R_514_MONOMER, tdh, MetaCyc_GH8R_594_MONOMER, TTH_RS08010, MetaCyc_GH8R_1621_MONOMER, TTH_RS02845, MetaCyc_GH8R_570_MONOMER, sdaAB, sdaAA, thrB, MetaCyc_GH8R_1430_MONOMER, gcvPA, gcvPB, TTH_RS02545, MetaCyc_GH8R_512_MONOMER, TTH_RS02610, TTH_RS04075, MetaCyc_GH8R_525_MONOMER, MetaCyc_GH8R_817_MONOMER, lpdA, trpA, trpB, MetaCyc_GH8R_1126_MONOMER, MetaCyc_GH8R_1127_MONOMER, metH, MetaCyc_GH8R_518_MONOMER

Subsystem: Glycine, serine and threonine metabolism